One subsystem of NT5008 (franciscozorrilla/melanie_screen_GEMs), a genome-scale metabolic model of an organism or community that the file does not name: 4 reactions and 4 genes.
The model file names no subsystems; reactions are grouped by the subsystem or pathway that their identifiers have in BiGG, VMH, KEGG or MetaCyc, so a group may be only a fragment of its pathway.

- AMP + Inorganic triphosphate ⇌ ADP + Diphosphate in the cytosol. Adenylate kinase (Inorganic triphosphate) (EC 2.7.4.3), encoded by NZ_AAXG02000028_1_31.
- CMP + H+ + H2O → Ammonium + UMP in the cytosol. CMP deaminase (EC 3.5.4.12), encoded by NZ_AAXG02000028_1_202.
- ATP + Ammonium + UTP → ADP + CTP + 2 H+ + Phosphate in the cytosol. CTP synthase  NH3 (EC 6.3.4.2), encoded by NZ_AAXG02000001_1_29.
- H+ + H2O + 5-Methylcytosine ⇌ Ammonium + Thymine in the cytosol. 5-Methylcytosine aminohydrolase (EC 3.5.4.1), encoded by NZ_AAXG02000004_1_31.

Genes: NZ_AAXG02000028_1_31, NZ_AAXG02000028_1_202, NZ_AAXG02000001_1_29, NZ_AAXG02000004_1_31

Subsystem: Nucleotide Metabolism